Glutathione metabolism in Enterococcus faecalis B939
Subsystem of AGORA2 Enterococcus faecalis B939, a genome-scale metabolic model of Enterococcus faecalis B939, version 2.01. It holds 4 reactions and 4 genes.

1. Alanyl Aminopeptidase (Cys-Gly) (AMPTASECG), EC 3.4.11.1, 3.4.11.2, 3.4.11.23, 3.4.13.-, 3.4.13.18
   L-cysteinylglycine + H2O -> L-cysteine + Glycine  (cytosol)
   Genes: SC3_RS16380 or SC3_RS10380

2. Gamma-Glutamylcysteine Synthetase (GLUCYS), EC 6.3.2.2
   ATP + L-cysteine + L-glutamate -> ADP + gamma-L-Glutamyl-L-cysteine + H+ + phosphate  (cytosol)
   Genes: SC3_RS06060

3. Glutathione Synthetase (GTHS), EC 6.3.2.3
   ATP + gamma-L-Glutamyl-L-cysteine + Glycine -> ADP + Reduced glutathione + H+ + phosphate  (cytosol)
   Genes: SC3_RS06060

4. glutathione disulfide reductase (GTHRD), EC 1.8.1.7
   2 Reduced glutathione + NADP+ <-> Oxidized glutathione + H+ + NADPH  (cytosol)
   Genes: SC3_RS06865

Genes: SC3_RS16380, SC3_RS10380, SC3_RS06060, SC3_RS06865